# Cardiolipin Biosynthesis CL(8:0/11:0/12:0/12:0) (SMP0667507)

Organism: Rattus norvegicus
Category: Metabolite Pathway / Metabolic
Propagated by homology from SMP0226614

## Description
Cardiolipin (CL) is an important component of the inner mitochondrial membrane where it constitutes about 20% of the total lipid composition. It is essential for the optimal function of numerous enzymes that are involved in mitochondrial energy metabolism (Wikipedia). Cardiolipin biosynthesis occurs mainly in the mitochondria, but there also exists an alternative synthesis route for CDP-diacylglycerol that takes place in the endoplasmic reticulum. This second route may supplement this pathway. All membrane-localized enzymes are coloured dark green in the image. First, dihydroxyacetone phosphate (or glycerone phosphate) from glycolysis is used by the cytosolic enzyme glycerol-3-phosphate dehydrogenase [NAD(+)] to synthesize sn-glycerol 3-phosphate. Second, the mitochondrial outer membrane enzyme glycerol-3-phosphate acyltransferase esterifies an acyl-group to the sn-1 position of sn-glycerol 3-phosphate to form 1-acyl-sn-glycerol 3-phosphate (lysophosphatidic acid or LPA). Third, the enzyme 1-acyl-sn-glycerol-3-phosphate acyltransferase converts LPA into phosphatidic acid (PA or 1,2-diacyl-sn-glycerol 3-phosphate) by esterifying an acyl-group to the sn-2 position of the glycerol backbone. PA is then transferred to the inner mitochondrial membrane to continue cardiolipin synthesis. Fourth, magnesium-dependent phosphatidate cytidylyltransferase catalyzes the conversion of PA into CDP-diacylglycerol. Fifth, CDP-diacylglycerol--glycerol-3-phosphate 3-phosphatidyltransferase synthesizes phosphatidylglycerophosphate (PGP). Sixth, phosphatidylglycerophosphatase and protein-tyrosine phosphatase dephosphorylates PGP to form phosphatidylglycerol (PG). Last, cardiolipin synthase catalyzes the synthesis of cardiolipin by transferring a phosphatidyl group from a second CDP-diacylglycerol to PG. It requires a divalent metal cation cofactor.

## References
PMID 15057822, PMID 22673903, PMID 15489334, PMID 15632090